AGORA2 Actinobacillus pleuropneumoniae serovar 2 str S1536: Zeatin biosynthesis
Organism: Actinobacillus pleuropneumoniae serovar 2 str S1536
3 reactions and 3 genes.

- ATP + Dimethylallyl diphosphate + H+ <=> Isopentenyladenosine-5-triphosphate + Diphosphate in the cytosol. 2-Isopentenyl-diphosphate:ATP delta2-isopentenyltransferase, encoded by WP_005602761.1 or APPSER2_RS09460.
- O-Acetyl-L-serine + trans-Zeatin <=> Acetate + H+ + Lupinate in the cytosol. O-Acetyl-L-serine acetate-lyase (adding N6-substituted adenine), encoded by WP_005600763.1.
- ADP + Dimethylallyl diphosphate + H+ <=> Isopnetenyladenosine-5-diphosphate + Diphosphate in the cytosol. 2-Isopentenyl-diphosphate:ADP delta2-isopentenyltransferase, encoded by WP_005602761.1 or APPSER2_RS09460.

Genes: WP_005602761.1, APPSER2_RS09460, WP_005600763.1